Glycerophospholipid metabolism in Citrobacter koseri (strain ATCC BAA-895 / CDC 4225-83 / SGSC4696)
Subsystem of Path2Models BMID000000141505, a genome-scale metabolic model of Citrobacter koseri (strain ATCC BAA-895 / CDC 4225-83 / SGSC4696). It holds 30 reactions and 46 genes.
The model assigns no subsystems; reactions are grouped by the KEGG pathway of their KEGG reaction, so a group may be only a fragment of its pathway. Arrows are two-way because the pipeline did not curate directions.

reaction | equation | compartment | EC | gene rule | PMID
MNXR58187_i: CDP-diacylglycerol:L-serine 3-phosphatidyltransferase | H(+) + CMP + 3-sn-phosphatidyl-L-serine <=> a CDP-diacylglycerol + L-serine | intracellular | 2.7.8.8 | pssA or MetaCyc_GJ8L_199_MONOMER | -
MNXR5890_i: CTP:phosphatidate cytidyltransferase | H(+) + diphosphate(3-) + a CDP-diacylglycerol <=> H(+) + a 1,2-diacylglycerol-3-phosphate + CTP(3-) | intracellular | 2.7.7.41 | cdsA or MetaCyc_GJ8L_3184_MONOMER | -
MNXR7806_i: acyl-CoA:1-acyl-sn-glycerol-3-phosphate 2-O-acyltransferase | a 1,2-diacylglycerol-3-phosphate + CoA <=> 1-acyl-sn-glycerol 3-phosphate + acyl-CoA | intracellular | 2.3.1.51 | plsC or MetaCyc_GJ8L_4397_MONOMER | -
MNXR6027_i: acyl-CoA:sn-glycerol-3-phosphate 1-O-acyltransferase | CoA + 1-acyl-sn-glycerol 3-phosphate <=> acyl-CoA + sn-glycerol 3-phosphate(2-) | intracellular | 2.3.1.15 | plsX or plsB or plsY or MetaCyc_GJ8L_1965_MONOMER or MetaCyc_GJ8L_3865_MONOMER or MetaCyc_GJ8L_4435_MONOMER | -
MNXR2803_i: sn-Glycero-3-phosphoethanolamine glycerophosphohydrolase | H2O + sn-glycero-3-phosphoethanolamine zwitterion <=> H(+) + ethanolamine + sn-glycerol 3-phosphate(2-) | intracellular | 3.1.4.2, 3.1.4.46 | glpQ or ugpQ | -
MNXR1921_i: ethanolamine ammonia-lyase (acetaldehyde-forming) | NH4(+) + acetaldehyde <=> ethanolamine | intracellular | 4.3.1.7 | eutA or eutB or eutC or MetaCyc_GJ8L_346_MONOMER | -
MNXR57369_i: L-1-phosphatidylethanolamine:L-serine phosphatidyltransferase | ethanolamine + 3-sn-phosphatidyl-L-serine <=> sn-glycero-3-phosphoethanolamine zwitterion + L-serine | intracellular | 2.7.8.29 | asd | -
MNXR56216_i: Phosphatidylethanolamine 2-acylhydrolase | H2O + sn-glycero-3-phosphoethanolamine zwitterion <=> H(+) + fatty acid anion + 1-acyl-sn-glycero-3-phosphoethanolamine | intracellular | 3.1.1.4 | pldA or MetaCyc_GJ8L_159_MONOMER | -
MNXR56256_i: Phosphatidylcholine 1-acylhydrolase | H(+) + 2-acylglycerophosphocholine + fatty acid anion <=> H(+) + a 1,2-diacyl-sn-glycero-3-phosphocholine + H2O | intracellular | 3.1.1.32 | pldA | -
MNXR59236_i: Phosphatidylcholine 2-acylhydrolase | H(+) + fatty acid anion + 1-acylglycerophosphocholine <=> H(+) + a 1,2-diacyl-sn-glycero-3-phosphocholine + H2O | intracellular | 3.1.1.4 | pldA or MetaCyc_GJ8L_159_MONOMER | -
MNXR59587_i: Phosphatidylserine 1-acylhydrolase | H2O + 3-sn-phosphatidyl-L-serine <=> 2-acyl-sn-glycero-3-phosphoserine + fatty acid anion | intracellular | 3.1.1.32 | pldA | -
MNXR56235_i: Phosphatidylethanolamine 1-acylhydrolase | H2O + sn-glycero-3-phosphoethanolamine zwitterion <=> H(+) + fatty acid anion + 2-acyl-sn-glycero-3-phosphoethanolamine | intracellular | 3.1.1.32 | pldA | -
MNXR56242_i: 1-Acyl-sn-glycero-3-phosphoethanolamine aldehydohydrolase | H2O + 1-acyl-sn-glycero-3-phosphoethanolamine <=> H(+) + sn-glycero-3-phosphoethanolamine zwitterion + fatty acid anion | intracellular | 3.1.1.5 | pldB | -
MNXR5602_i: L-2-Lysophosphatidylethanolamine aldehydohydrolase | H2O + 2-acyl-sn-glycero-3-phosphoethanolamine <=> sn-glycero-3-phosphoethanolamine zwitterion + fatty acid anion | intracellular | 3.1.1.5 | pldB | -
MNXR56382_i: R02744 | H2O + 2-acylglycerophosphocholine <=> H(+) + L-alpha-glycerophosphocholine + fatty acid anion | intracellular | 3.1.1.5 | pldB or MetaCyc_GJ8L_165_MONOMER | -
MNXR54747_i: 1-Acyl-sn-glycero-3-phosphocholine acylhydrolase | H2O + 1-acylglycerophosphocholine <=> L-alpha-glycerophosphocholine + fatty acid anion | intracellular | 3.1.1.4, 3.1.1.5 | pldB | -
MNXR2802_i: sn-Glycero-3-phosphocholine glycerophosphohydrolase | H2O + L-alpha-glycerophosphocholine <=> H(+) + sn-glycerol 3-phosphate(2-) + choline | intracellular | 3.1.4.2, 3.1.4.46 | glpQ or ugpQ | -
MNXR2438_i: sn-Glycerol-3-phosphate:NAD+ 2-oxidoreductase | H(+) + NADH(2-) + glycerone phosphate <=> sn-glycerol 3-phosphate(2-) + NAD(+) | intracellular | 1.1.1.261, 1.1.1.8, 1.1.1.94 | gpsA | -
MNXR2439_i: sn-Glycerol-3-phosphate:NADP+ 2-oxidoreductase | H(+) + NADPH + glycerone phosphate <=> NADP(+) + sn-glycerol 3-phosphate(2-) | intracellular | 1.1.1.261, 1.1.1.94 | gpsA or MetaCyc_GJ8L_4827_MONOMER or MetaCyc_GJ8L_5047_MONOMER | -
MNXR55514_i: sn-Glycerol-3-phosphate:(acceptor) 2-oxidoreductase | H(+) + sn-glycerol 3-phosphate(2-) + FAD <=> H(+) + FADH2 + glycerone phosphate | intracellular | 1.1.5.3, 1.1.99.5 | glpC or glpB or glpA or glpD | -
MNXR56093_i: Phosphatidylglycerophosphate phosphohydrolase | H2O + 3-(3-sn-phosphatidyl)-sn-glycerol 1-phosphate <=> sn-glycerol 3-phosphate(2-) + phosphate | intracellular | 3.1.3.27 | pgpB or pgpA or MetaCyc_GJ8L_1358_MONOMER or MetaCyc_GJ8L_2736_MONOMER | -
MNXR1099_i: CDP-diacylglycerol:sn-glycerol-3-phosphate 3-phosphatidyltransferase | H(+) + CMP + 3-(3-sn-phosphatidyl)-sn-glycerol 1-phosphate <=> a CDP-diacylglycerol + sn-glycerol 3-phosphate(2-) | intracellular | 2.7.8.5 | pgsA or MetaCyc_GJ8L_1031_MONOMER | -
MNXR6664_i: CDP-diacylglycerol phosphatidylhydrolase | H2O + a CDP-diacylglycerol <=> 2 H(+) + a 1,2-diacylglycerol-3-phosphate + CMP | intracellular | 3.6.1.26 | CKO_RS13165 or MetaCyc_GJ8L_3074_MONOMER | -
MNXR1417_i: ATP:1,2-diacylglycerol 3-phosphotransferase | H(+) + a 1,2-diacylglycerol-3-phosphate + ADP <=> ATP + 1,2-diacyl-sn-glycerol | intracellular | 2.7.1.107 | CKO_RS16555 | -
MNXR4097_i: 1,2-diacyl-sn-glycerol 3-phosphate phosphohydrolase | 1,2-diacyl-sn-glycerol + phosphate <=> a 1,2-diacylglycerol-3-phosphate + H2O | intracellular | 3.1.3.4, 3.1.3.81 | CKO_RS16555 | -
MNXR61271_i: CTP:1,2-diacyl-sn-glycerol 3-phosphotransferase | H(+) + a 1,2-diacylglycerol-3-phosphate + CDP <=> 1,2-diacyl-sn-glycerol + CTP(3-) | intracellular | 2.7.1.174 | CKO_RS16555 | -
MNXR59314_i: CDP-diacylglycerol:phosphatidylglycerol 3-phosphatidyltransferase | H(+) + CMP + a cardiolipin <=> a CDP-diacylglycerol + sn-glycerol 3-phosphate(2-) | intracellular | 2.7.8.-, 2.7.8.5 | cls or clsB or MetaCyc_GJ8L_1323_MONOMER | -
MNXR56282_i: R07390 | alditol + a cardiolipin <=> 2 sn-glycerol 3-phosphate(2-) | intracellular | 2.7.8.- | cls or clsB or MetaCyc_GJ8L_1323_MONOMER or MetaCyc_GJ8L_2334_MONOMER | -
MNXR56304_i: Phsophatidyl-L-serine carboxy-lyase | H(+) + 3-sn-phosphatidyl-L-serine <=> CO(2) + sn-glycero-3-phosphoethanolamine zwitterion | intracellular | 4.1.1.65 | asd or MetaCyc_GJ8L_3667_MONOMER | -
MNXR59726_i: 2-Acyl-sn-glycero-3-phosphoethanolamine O-acyltransferase | 2-acyl-sn-glycero-3-phosphoethanolamine + acyl-[acyl-carrier protein] <=> sn-glycero-3-phosphoethanolamine zwitterion + holo-[acyl-carrier protein] | intracellular | 2.3.1.40 | aas or MetaCyc_GJ8L_4194_MONOMER | -